Pathway: DNA replication - Candidatus Saccharibacteria bacterium GW2011_GWC2_44_17
KEGG pathway sbag03030
Organism: Candidatus Saccharibacteria bacterium GW2011_GWC2_44_17 (Prokaryotes > Bacteria > Bacteria incertae sedis > unclassified Saccharibacteria)
Derived from the reference map by orthology, which does not show that the pathway is active here.
Only part of this genome's gene assignments is listed here.
Class: Genetic Information Processing > Replication and repair

A complex network of interacting proteins and enzymes is required for DNA replication. Generally, DNA replication follows a multistep enzymatic pathway. At the DNA replication fork, a DNA helicase (DnaB or MCM complex) precedes the DNA synthetic machinery and unwinds the duplex parental DNA in cooperation with the SSB or RPA. On the leading strand, replication occurs continuously in a 5 to 3 direction, whereas on the lagging strand, DNA replication occurs discontinuously by synthesis and joining of short Okazaki fragments. In prokaryotes, the leading strand replication apparatus consists of a DNA polymerase (pol III core), a sliding clamp (beta), and a clamp loader (gamma delta complex). The DNA primase (DnaG) is needed to form RNA primers. Normally, during replication of the lagging-strand DNA template, an RNA primer is removed either by an RNase H or by the 5 to 3 exonuclease activity of DNA pol I, and the DNA ligase joins the Okazaki fragments. In eukaryotes, three DNA polymerases (alpha, delta, and epsilon) have been identified. DNA primase forms a permanent complex with DNA polymerase alpha. PCNA and RFC function as a clamp and a clamp loader. FEN 1 and RNase H1 remove the RNA from the Okazaki fragments and DNA ligase I joins the DNA.

Genes:
  ligA (UW38_C0001G0374): DNA ligase (NAD+) [K01972; EC 6.5.1.2]
  dnaG (UW38_C0001G0831): DNA primase [K02316; EC 2.7.7.101]
  dnaE (UW38_C0001G0269): DNA polymerase III subunit alpha [K02337; EC 2.7.7.7]
  dnaN (UW38_C0001G0748): DNA polymerase III subunit beta [K02338; EC 2.7.7.7]
  polC (UW38_C0001G0117): DNA polymerase III subunit epsilon [K02342; EC 2.7.7.7]
  dnaX (UW38_C0001G0128): DNA polymerase III subunit gamma/tau [K02343; EC 2.7.7.7]
